A KEGG organism pathway
Organism: Acinetobacter sp. P1332 (Prokaryotes > Bacteria > other Gammaproteobacteria > Acinetobacter)
The steps and any description are KEGG's general ones. This genome's genes are matched to them by orthology.
Only part of this genome's gene assignments is listed here.

[Reaction sequence 1 (genes listed for only part of it)]
Step 1: Pyruvate => (S)-2-Acetolactate. (S)-2-Acetolactate + CO2 <=> 2 Pyruvate (R00226, EC 2.2.1.6). Catalysed by acetolactate synthase I/III small subunit: ilvN (ACFN7Z_02530).
Step 2: (S)-2-Acetolactate <=> 3-Hydroxy-3-methyl-2-oxobutanoic acid (R05071, EC 1.1.1.86). Catalysed by ketol-acid reductoisomerase: ilvC (ACFN7Z_02535).
Step 3: 3-Hydroxy-3-methyl-2-oxobutanoic acid => (R)-2,3-Dihydroxy-3-methylbutanoate. (R)-2,3-Dihydroxy-3-methylbutanoate + NADP+ <=> 3-Hydroxy-3-methyl-2-oxobutanoic acid + NADPH + H+ (R04440, EC 1.1.1.86). Catalysed by ketol-acid reductoisomerase: ilvC.
* Alternative to steps 2-3: (S)-2-Acetolactate => (R)-2,3-Dihydroxy-3-methylbutanoate. (R)-2,3-Dihydroxy-3-methylbutanoate + NADP+ <=> (S)-2-Acetolactate + NADPH + H+ (R04439, EC 1.1.1.86). Catalysed by ketol-acid reductoisomerase: ilvC.
Step 4: (R)-2,3-Dihydroxy-3-methylbutanoate => 3-Methyl-2-oxobutanoic acid. (R)-2,3-Dihydroxy-3-methylbutanoate <=> 3-Methyl-2-oxobutanoic acid + H2O (R04441, EC 4.2.1.9). Catalysed by dihydroxy-acid dehydratase: ilvD (ACFN7Z_00195), ilvD (ACFN7Z_00200).
Step 5: 3-Methyl-2-oxobutanoic acid <=> L-Valine. Reaction R01214.
Step 6: New starting compound: 2-Oxobutanoate => (S)-2-Aceto-2-hydroxybutanoate. Pyruvate + 2-Oxobutanoate <=> (S)-2-Aceto-2-hydroxybutanoate + CO2 (R08648, EC 2.2.1.6). Catalysed by acetolactate synthase I/III small subunit: ilvN.
Step 7: (S)-2-Aceto-2-hydroxybutanoate <=> (R)-3-Hydroxy-3-methyl-2-oxopentanoate (R05069, EC 1.1.1.86). Catalysed by ketol-acid reductoisomerase: ilvC.
Step 8: (R)-3-Hydroxy-3-methyl-2-oxopentanoate => (R)-2,3-Dihydroxy-3-methylpentanoate. (R)-2,3-Dihydroxy-3-methylpentanoate + NADP+ <=> (R)-3-Hydroxy-3-methyl-2-oxopentanoate + NADPH + H+ (R05068, EC 1.1.1.86). Catalysed by ketol-acid reductoisomerase: ilvC.
Step 9: (R)-2,3-Dihydroxy-3-methylpentanoate => (S)-3-Methyl-2-oxopentanoic acid. (R)-2,3-Dihydroxy-3-methylpentanoate <=> (S)-3-Methyl-2-oxopentanoic acid + H2O (R05070, EC 4.2.1.9). Catalysed by dihydroxy-acid dehydratase: ilvD.
Step 10: (S)-3-Methyl-2-oxopentanoic acid <=> L-Isoleucine. Reaction R02199.

[Reaction sequence 2 (genes listed for only part of it)]
Step 1: Oxaloacetate + Acetyl-CoA => Citrate. Citrate + CoA <=> Acetyl-CoA + H2O + Oxaloacetate (R00351, EC 2.3.3.1, 2.3.3.5). Catalysed by citrate synthase: gltA (ACFN7Z_04205); 2-methylcitrate synthase: prpC (ACFN7Z_07045).
Step 2: Citrate => Isocitrate. Reaction R01325 then R01900 or R01324.
Step 3: Isocitrate => 2-Oxoglutarate. Isocitrate + NADP+ <=> Oxalosuccinate + NADPH + H+ (R01899, EC 1.1.1.42). Catalysed by isocitrate dehydrogenase: icd (ACFN7Z_07140). Then: Oxalosuccinate <=> 2-Oxoglutarate + CO2 (R00268, EC 1.1.1.42). Catalysed by isocitrate dehydrogenase: icd. Alternatively: Isocitrate + NADP+ <=> 2-Oxoglutarate + CO2 + NADPH + H+ (R00267, EC 1.1.1.42). Catalysed by isocitrate dehydrogenase: icd.

[Reaction sequence 3]
Step 1: 3-Methyl-2-oxobutanoic acid + Acetyl-CoA => alpha-Isopropylmalate. alpha-Isopropylmalate + CoA <=> Acetyl-CoA + 3-Methyl-2-oxobutanoic acid + H2O (R01213, EC 2.3.3.13). Catalysed by 2-isopropylmalate synthase: leuA (ACFN7Z_15015).
Step 2: alpha-Isopropylmalate => (2R,3S)-3-Isopropylmalate. alpha-Isopropylmalate <=> 2-Isopropylmaleate + H2O (R03968, EC 4.2.1.33). Catalysed by 3-isopropylmalate/(R)-2-methylmalate dehydratase large subunit: leuC (ACFN7Z_15330); 3-isopropylmalate/(R)-2-methylmalate dehydratase small subunit: leuD (ACFN7Z_15325). Then: (2R,3S)-3-Isopropylmalate <=> 2-Isopropylmaleate + H2O (R04001, EC 4.2.1.33). Catalysed by 3-isopropylmalate/(R)-2-methylmalate dehydratase large subunit: leuC; 3-isopropylmalate/(R)-2-methylmalate dehydratase small subunit: leuD.
Step 3: (2R,3S)-3-Isopropylmalate => 4-Methyl-2-oxopentanoate. (2R,3S)-3-Isopropylmalate + NAD+ <=> (2S)-2-Isopropyl-3-oxosuccinate + NADH + H+ (R04426, EC 1.1.1.85). Catalysed by 3-isopropylmalate dehydrogenase: leuB (ACFN7Z_15315). Then: 4-Methyl-2-oxopentanoate + CO2 <=> (2S)-2-Isopropyl-3-oxosuccinate (R01652). Non-enzymatic.

[Reaction sequence 4 (genes listed for only part of it)]
Step 1: L-Glutamate => N-Acetyl-L-glutamate. Acetyl-CoA + L-Glutamate <=> CoA + N-Acetyl-L-glutamate (R00259, EC 2.3.1.1). Catalysed by amino-acid N-acetyltransferase: argA (ACFN7Z_17315).
Step 2: N-Acetyl-L-glutamate => N-Acetyl-L-glutamate 5-phosphate. ATP + N-Acetyl-L-glutamate <=> ADP + N-Acetyl-L-glutamate 5-phosphate (R02649, EC 2.7.2.8). Catalysed by acetylglutamate kinase: argB (ACFN7Z_13940).
Step 3: N-Acetyl-L-glutamate 5-phosphate => N-Acetyl-L-glutamate 5-semialdehyde. N-Acetyl-L-glutamate 5-semialdehyde + Orthophosphate + NADP+ <=> N-Acetyl-L-glutamate 5-phosphate + NADPH + H+ (R03443, EC 1.2.1.38). Catalysed by N-acetyl-gamma-glutamyl-phosphate reductase: argC (ACFN7Z_07000).
Step 4: N-Acetyl-L-glutamate 5-semialdehyde => N-Acetylornithine. Reaction R02283.
Step 5: N-Acetylornithine => L-Ornithine. Reaction R00669 or R02282.

[Reaction sequence 5 (genes listed for only part of it)]
Step 1: Pyruvate => (R)-2-Methylmalate. Reaction R07399.
Step 2: (R)-2-Methylmalate => 2-Methylmaleate. (R)-2-Methylmalate <=> 2-Methylmaleate + H2O (R03896, EC 4.2.1.35). Catalysed by 3-isopropylmalate/(R)-2-methylmalate dehydratase large subunit: leuC; 3-isopropylmalate/(R)-2-methylmalate dehydratase small subunit: leuD.
Step 3: 2-Methylmaleate => D-erythro-3-Methylmalate. 2-Methylmaleate + H2O <=> D-erythro-3-Methylmalate (R03898, EC 4.2.1.35). Catalysed by 3-isopropylmalate/(R)-2-methylmalate dehydratase large subunit: leuC; 3-isopropylmalate/(R)-2-methylmalate dehydratase small subunit: leuD.
Step 4: D-erythro-3-Methylmalate => 2-Oxobutanoate. 2-Oxobutanoate + CO2 + NADH + H+ <=> D-erythro-3-Methylmalate + NAD+ (R00994, EC 1.1.1.85). Catalysed by 3-isopropylmalate dehydrogenase: leuB.

[Further reactions]
* 4-Phospho-L-aspartate => L-Aspartate 4-semialdehyde. L-Aspartate 4-semialdehyde + Orthophosphate + NADP+ <=> 4-Phospho-L-aspartate + NADPH + H+ (R02291, EC 1.2.1.11). Catalysed by aspartate-semialdehyde dehydrogenase: asd (ACFN7Z_15275).
* 2-Oxoglutarate => Succinyl-CoA. 2-Oxoglutarate + CoA + NAD+ <=> Succinyl-CoA + CO2 + NADH + H+ (R08549, EC 1.2.1.105). Catalysed by dihydrolipoyl dehydrogenase: lpdA (ACFN7Z_08600); 2-oxoglutarate dehydrogenase E2 component (dihydrolipoamide succinyltransferase): odhB (ACFN7Z_04235).
* 2-Oxoadipate => Glutaryl-CoA. 2-Oxoadipate + CoA + NAD+ <=> Glutaryl-CoA + CO2 + NADH + H+ (R01933, EC 1.2.1.-). Catalysed by dihydrolipoyl dehydrogenase: lpdA; 2-oxoglutarate dehydrogenase E2 component (dihydrolipoamide succinyltransferase): odhB.
* Pyruvate => Acetyl-CoA. Pyruvate + CoA + NAD+ <=> Acetyl-CoA + CO2 + NADH + H+ (R00209, EC 1.2.1.104). Catalysed by pyruvate dehydrogenase E1 component: aceE (ACFN7Z_00680); dihydrolipoyl dehydrogenase: lpdA; pyruvate dehydrogenase E2 component (dihydrolipoyllysine-residue acetyltransferase): ACFN7Z_08605.
* 3-Methyl-2-oxobutanoic acid => 2-Methylpropanoyl-CoA. 3-Methyl-2-oxobutanoic acid + CoA + NAD+ <=> 2-Methylpropanoyl-CoA + CO2 + NADH + H+ (R01210, EC 1.2.1.25). Catalysed by dihydrolipoyl dehydrogenase: lpdA.
* (S)-3-Methyl-2-oxopentanoic acid => (S)-2-Methylbutanoyl-CoA. (S)-3-Methyl-2-oxopentanoic acid + CoA + NAD+ <=> (S)-2-Methylbutanoyl-CoA + CO2 + NADH + H+ (R03171, EC 1.2.1.25). Catalysed by dihydrolipoyl dehydrogenase: lpdA.
* alpha-Isopropylmalate => (2R,3S)-3-Isopropylmalate. (2R,3S)-3-Isopropylmalate <=> alpha-Isopropylmalate (R10170, EC 4.2.1.33). Catalysed by 3-isopropylmalate/(R)-2-methylmalate dehydratase large subunit: leuC; 3-isopropylmalate/(R)-2-methylmalate dehydratase small subunit: leuD.
* (2R,3S)-3-Isopropylmalate => 4-Methyl-2-oxopentanoate. (2R,3S)-3-Isopropylmalate + NAD+ <=> 4-Methyl-2-oxopentanoate + CO2 + NADH + H+ (R10052, EC 1.1.1.85). Catalysed by 3-isopropylmalate dehydrogenase: leuB.
* 4-Methyl-2-oxopentanoate => 3-Methylbutanoyl-CoA. 4-Methyl-2-oxopentanoate + CoA + NAD+ <=> 3-Methylbutanoyl-CoA + CO2 + NADH + H+ (R01651, EC 1.2.1.25). Catalysed by dihydrolipoyl dehydrogenase: lpdA.
* 2-(2'-Methylthio)ethylmalic acid <=> 3-(2'-Methylthio)ethylmalic acid (R08620, EC 4.2.1.170). Catalysed by 3-isopropylmalate/(R)-2-methylmalate dehydratase large subunit: leuC.
* 2-(3'-Methylthio)propylmalic acid <=> 3-(3'-Methylthio)propylmalic acid (R08624, EC 4.2.1.170). Catalysed by 3-isopropylmalate/(R)-2-methylmalate dehydratase large subunit: leuC.
* 2-(4'-Methylthio)butylmalic acid <=> 3-(4'-Methylthio)butylmalic acid (R08628, EC 4.2.1.170). Catalysed by 3-isopropylmalate/(R)-2-methylmalate dehydratase large subunit: leuC.
* 2-(5'-Methylthio)pentylmalic acid <=> 3-(5'-Methylthio)pentylmalic acid (R08634, EC 4.2.1.170). Catalysed by 3-isopropylmalate/(R)-2-methylmalate dehydratase large subunit: leuC.
* 2-(6'-Methylthio)hexylmalic acid <=> 3-(6'-Methylthio)hexylmalic acid (R08641, EC 4.2.1.170). Catalysed by 3-isopropylmalate/(R)-2-methylmalate dehydratase large subunit: leuC.
* 2-(7'-Methylthio)heptylmalic acid <=> 3-(7'-Methylthio)heptylmalic acid (R08645, EC 4.2.1.170). Catalysed by 3-isopropylmalate/(R)-2-methylmalate dehydratase large subunit: leuC.

This pathway is 2-Oxocarboxylic acid metabolism - Acinetobacter sp. P1332.
KEGG pathway acpz01210
Class: Pathway map

[Modules complete in this genome]
* Valine/isoleucine biosynthesis, pyruvate => valine / 2-oxobutanoate => isoleucine (M00019)
* Citrate cycle, first carbon oxidation, oxaloacetate => 2-oxoglutarate (M00010)
* Citrate cycle, second carbon oxidation, 2-oxoglutarate => oxaloacetate (M00011)
* Leucine biosynthesis, 2-oxoisovalerate => 2-oxoisocaproate (M00432)
* Pyruvate oxidation, pyruvate => acetyl-CoA (M00307)
